One subsystem of SRR9206226.asm1 (Gibbons-Lab/2021_microbiome_course_data), a genome-scale metabolic model of an organism or community that the file does not name: 3 reactions and 3 genes.
The model file names no subsystems; reactions are grouped by the subsystem or pathway that their identifiers have in BiGG, VMH, KEGG or MetaCyc, so a group may be only a fragment of its pathway.

1. CYTBD2
   2 H+ [cytosol] + Menaquinol 8 [cytosol] + 0.5 O2 [cytosol] -> H2O [cytosol] + 2 H+ [extracellular space] + Menaquinone 8 [cytosol]
   Genes: k141_38_29 and k141_38_30

2. CMCBTFL
   Carboxymycobactin T (R=8 carbon, final carbon is carboxyl group) [cytosol] + Iron (Fe3+) [extracellular space] -> Iron(III) chelated carboxymycobactin T (R=8 carbon, final carbon is carboxyl group) [cytosol]
   Genes: k141_27_173

3. CMCBTFU
   Iron(III) chelated carboxymycobactin T (R=8 carbon, final carbon is carboxyl group) -> Carboxymycobactin T (R=8 carbon, final carbon is carboxyl group) + Iron (Fe3+) + H+  (cytosol)
   Genes: k141_27_173

Subsystem: Redox Metabolism